Lysine metabolism in Escherichia coli DEC15E
Subsystem of AGORA2 Escherichia coli DEC15E, a genome-scale metabolic model of Escherichia coli DEC15E, version 2.01. It holds 21 reactions and 24 genes.

1. Lysine biosynthesis AAA pathway 2/AcetylCoA to Lysine (ACCOALYS2)
   N2-Acetyl-L-aminoadipyl-delta-phosphate + NADPH -> N2-Acetyl-L-aminoadipate semialdehyde + NADP+ + phosphate  (cytosol)
   Genes: WP_001289165.1 or BD72_RS05300 or WP_000799956.1

2. N2-(D-1-carboxylethyl)-L-lysine:NADP+ oxidoreductase (L-lysine-forming) (CELYSOR)
   H2O + Lysopine + NADP+ <-> H+ + L-lysine + NADPH + Pyruvate  (cytosol)
   Genes: WP_001295331.1 or BD72_RS21600

3. Lysine 2,3-aminomutase (EC 5.4.3.2) (LYSAM)
   L-lysine <-> (3S)-3,6-Diaminohexanoate  (cytosol)
   Genes: BD72_RS01135

4. lysine decarboxylase (LYSDC), EC 4.1.1.18
   H+ + L-lysine -> 1,5-Diaminopentane + CO2  (cytosol)
   Genes: (WP_000978649.1 or WP_001295380.1) or BD72_RS01210 or BD72_RS22380

5. Cadaverine aminotranferase (DAPAT)
   1,5-Diaminopentane + 2-Oxoglutarate -> L-glutamate + H2O + H+ + Piperideine  (cytosol)

6. 5-aminopentanoate:2-oxoglutarate aminotransferase (APTNAT), EC 2.6.1.48
   5-Aminopentanoate + 2-Oxoglutarate <-> L-glutamate + 5-Oxopentanoate  (cytosol)

7. succinyldiaminopimelate transaminase (SDPTA), EC 2.6.1.17
   2-Oxoglutarate + N-Succinyl-LL-2,6-diaminoheptanedioate <-> L-glutamate + N-Succinyl-2-L-amino-6-oxoheptanedioate  (cytosol)
   Genes: 868210.3.4018_8.peg

8. glutarate-semialdehyde:NAD+ oxidoreductase (OXPTNDH), EC 1.2.1.20
   H2O + NAD+ + 5-Oxopentanoate <-> Glutarate + 2 H+ + NADH  (cytosol)

9. glutaryl-CoA synthetase (GLCOAS), EC 6.2.1.6
   ATP + CoA + Glutarate -> ADP + glutaryl-CoA(5-) + phosphate  (cytosol)

10. Piperideine dehydrogenase (PPRDNDH), EC 1.5.1
   2 H2O + NAD+ + Piperideine -> 5-Aminopentanoate + H+ + NADH  (cytosol)

11. Lysine racemase (LYSR)
   L-lysine <-> D-lysine  (cytosol)
   Genes: BD72_RS02955 or BD72_RS10590

12. D-2,6-Diaminohexanoic acid 5,6-aminomutase (DAHAM)
   D-lysine <-> 2,5-Diaminohexanoate  (cytosol)
   Genes: WP_000045290.1

13. 4-hydroxy-tetrahydrodipicolinate synthase (4HTHDS)
   L-Aspartate 4-semialdehyde + Pyruvate <-> 4-hydroxy-tetrahydrodipicolinate + H2O + H+  (cytosol)
   Genes: 868210.3.3081.peg

14. 4-hydroxy-tetrahydrodipicolinate reductase (4HTHDR)
   4-hydroxy-tetrahydrodipicolinate + H+ + NADH <-> H2O + NAD+ + 2,3,4,5-Tetrahydrodipicolinate  (cytosol)
   Genes: 868210.3.128.peg

15. tetrahydrodipicolinate succinylase (THDPS), EC 2.3.1.117
   H2O + Succinyl-CoA + 2,3,4,5-Tetrahydrodipicolinate -> CoA + N-Succinyl-2-L-amino-6-oxoheptanedioate  (cytosol)
   Genes: 868210.3.274.peg

16. N-acetyl-L,L-diaminopimelate deacetylase (DAPDA), EC 3.5.1.47
   H2O + N6-Acetyl-LL-2,6-diaminoheptanedioate <-> LL-2,6-Diaminoheptanedioate + Acetate  (cytosol)
   Genes: 868210.3.4595_17.peg

17. diaminopimelate epimerase (DAPE), EC 5.1.1.7
   LL-2,6-Diaminoheptanedioate <-> meso-2,6-Diaminoheptanedioate  (cytosol)
   Genes: WP_001160654.1 or BD72_RS03115

18. diaminopimelate decarboxylase (DAPDC), EC 4.1.1.20
   meso-2,6-Diaminoheptanedioate + H+ -> CO2 + L-lysine  (cytosol)
   Genes: 868210.3.2788_21.peg or 868210.3.4608_22.peg

19. HMR 6975 (HMR_6975), EC 2.1.1.43
   S-Adenosyl-L-methionine + Peptidyl-L-lysine -> Protein N6-Methyl-L-Lysine + S-Adenosyl-L-homocysteine  (cytosol)
   Genes: BD72_RS11100

20. S-Adenosyl-L-Methionine:Cytochrome-C-L-Lysine N6-Methyltransferase (HMR_6976), EC 2.1.1.43
   Protein N6-Methyl-L-Lysine + S-Adenosyl-L-methionine -> Protein N6,N6-dimethyl-L-lysine + S-Adenosyl-L-homocysteine  (cytosol)
   Genes: BD72_RS11100

21. succinyl-diaminopimelate desuccinylase (SDPDS), EC 3.5.1.18
   H2O + N-Succinyl-LL-2,6-diaminoheptanedioate -> LL-2,6-Diaminoheptanedioate + Succinate  (cytosol)
   Genes: 868210.3.3073.peg

Genes: 868210.3.128.peg, 868210.3.3081.peg, WP_001289165.1, BD72_RS05300, WP_000799956.1, WP_001295331.1, BD72_RS21600, WP_000045290.1, 868210.3.4595_17.peg, 868210.3.2788_21.peg, 868210.3.4608_22.peg, WP_001160654.1, BD72_RS03115, BD72_RS11100, BD72_RS01135, WP_000978649.1, WP_001295380.1, BD72_RS01210, BD72_RS22380, BD72_RS02955, BD72_RS10590, 868210.3.3073.peg, 868210.3.4018_8.peg, 868210.3.274.peg